Generated by homology with MetaCyc database (JunGeng/Microbiota-D3): (5Z)-dodecenoate biosynthesis I
Organism: Streptococcus sp. C150
3 reactions and 2 genes.

1. 3-hydroxy cis Delta5-dodecenoyl-[acp] dehydratase (RXN0-2144), EC 4.2.1.59
   O-[S-(3R)-hydroxy-(5Z)-dodecenoylpantetheine-4'-phosphoryl]-L-serine residue -> O-[S-(2E,5Z-dodecadienoylpantetheine)-4'-phosphoryl]-L-serine residue + H2O  (system)
   Genes: WP_002885470.1

2. (R)3-hydroxydecenoyl-[acp]-[acyl-carrier protein]hydro-lyase (trans-Delta2-decenoyl-[acyl-carrier-protein]-forming);(R)-3-hydroxydecanoyl-[acp] dehydratase;(3R)-3-hydroxydecanoyl-[acyl-carrier protein] dehydratase;3-hydroxydecanoyl-[acp] dehydrase;(3R)-3-hydroxydecanoyl-[acp] dehydratase;3-hydroxydecanoyl-[acyl-carrier-protein] dehydratase (RXN-9655), EC 2.3.1.86, 2.3.1.85, 4.2.1.59
   (R)-3-Hydroxydecanoyl-[acyl-carrier protein] -> O-(S-2E-decenoylpantetheine-4'-phosphoryl)-L-serine residue + H2O  (system)
   Genes: WP_002885470.1

3. trans-2-decenoyl-ACP isomerase;(2E)-dec-2-enoyl-[acp] isomerase;trans-2-decenoyl-[acyl-carrier-protein] isomerase;trans-2-decenoyl-[acyl-carrier protein] isomerase (5.3.3.14-RXN), EC 5.3.3.14
   O-(S-2E-decenoylpantetheine-4'-phosphoryl)-L-serine residue <-> Cis-delta-3-decenoyl-ACPs  (system)
   Genes: WP_008533839.1

Genes: WP_002885470.1, WP_008533839.1